# Metabolic pathways - Oryza brachyantha (malo sina) (part 10 of 13)
KEGG pathway obr01100
Organism: Oryza brachyantha (malo sina) (Eukaryotes > Plants > Monocots > Grass family)
Genes are placed on KEGG's reference pathway by orthology. The organism may not use every step.

## Further reactions
* Protoporphyrin <=> Magnesium protoporphyrin. ATP + Protoporphyrin + Magnesium cation + H2O <=> ADP + Orthophosphate + Magnesium protoporphyrin + 2 H+ (R03877, EC 6.6.1.1). Catalysed by magnesium chelatase subunit H: 102717356; magnesium chelatase subunit D: 102708425; magnesium chelatase subunit I: 102713060.
* Magnesium protoporphyrin <=> Magnesium protoporphyrin monomethyl ester. S-Adenosyl-L-methionine + Magnesium protoporphyrin <=> S-Adenosyl-L-homocysteine + Magnesium protoporphyrin monomethyl ester (R04237, EC 2.1.1.11). Catalysed by magnesium-protoporphyrin O-methyltransferase: 102707879.
* Links NADPH + Magnesium protoporphyrin monomethyl ester and NADP+ + Divinylprotochlorophyllide. Magnesium protoporphyrin monomethyl ester + 3 NADPH + 3 H+ + 3 Oxygen <=> Divinylprotochlorophyllide + 3 NADP+ + 5 H2O (R10068, EC 1.14.13.81). Catalysed by magnesium-protoporphyrin IX monomethyl ester (oxidative) cyclase: 102712668.
* Protochlorophyllide <=> Chlorophyllide. Chlorophyllide + NADP+ <=> Protochlorophyllide + NADPH + H+ (R03845, EC 1.3.1.33). Catalysed by protochlorophyllide reductase: 102710906, 102720514.
* Chlorophyllide <=> Chlorophyll a. Chlorophyll a + H2O <=> Chlorophyllide + Phytol (R05618, EC 3.1.1.14). Catalysed by chlorophyllase: 102713942.
* Chlorophyllide <=> Chlorophyll a. Chlorophyllide + Phytyl diphosphate <=> Chlorophyll a + Diphosphate (R06284, EC 2.5.1.62). Catalysed by chlorophyll/bacteriochlorophyll a synthase: 102706758.
* Chlorophyllide <=> 7(1)-Hydroxychlorophyllide a. Chlorophyllide + Oxygen + NADPH + H+ <=> 7(1)-Hydroxychlorophyllide a + H2O + NADP+ (R08203, EC 1.14.13.122). Catalysed by chlorophyllide a oxygenase: 102716534.
* 7(1)-Hydroxychlorophyllide a <=> Chlorophyllide b. 7(1)-Hydroxychlorophyllide a + Oxygen + NADPH + H+ <=> Chlorophyllide b + 2 H2O + NADP+ (R08204, EC 1.14.13.122). Catalysed by chlorophyllide a oxygenase: 102716534.
* 7(1)-Hydroxychlorophyllide a <=> Chlorophyllide b. 7(1)-Hydroxychlorophyllide a + NAD+ <=> Chlorophyllide b + NADH + H+ (R08914, EC 1.1.1.294). Catalysed by chlorophyll(ide) b reductase: 102705150, 102721502.
* 7(1)-Hydroxychlorophyllide a <=> Chlorophyllide b. 7(1)-Hydroxychlorophyllide a + NADP+ <=> Chlorophyllide b + NADPH + H+ (R08915, EC 1.1.1.294). Catalysed by chlorophyll(ide) b reductase: 102705150, 102721502.
* Divinylprotochlorophyllide <=> Protochlorophyllide. Divinylprotochlorophyllide + NADPH + H+ <=> Protochlorophyllide + NADP+ (R06896, EC 1.3.1.75). Catalysed by divinyl chlorophyllide a 8-vinyl-reductase: 102699390.
* Heme <=> Heme O. Heme + H2O + trans,trans-Farnesyl diphosphate <=> Heme O + Diphosphate (R07411, EC 2.5.1.141). Catalysed by heme o synthase: 102721402.
* Heme O <=> Heme A. Heme O + H2O + 2 Acceptor <=> Heme A + 2 Reduced acceptor (R07412, EC 1.17.99.9). Catalysed by heme a synthase: 102722695.
* Heme <=> Biliverdin. Heme + 6 Reduced ferredoxin + 3 Oxygen + 6 H+ <=> Biliverdin + Fe2+ + CO + 6 Oxidized ferredoxin + 3 H2O (R11579, EC 1.14.15.20). Catalysed by heme oxygenase (biliverdin-producing, ferredoxin): 102712820.
* L-Proline <=> Hydroxyproline. L-Proline + 2-Oxoglutarate + Oxygen <=> Hydroxyproline + Succinate + CO2 (R01252, EC 1.14.11.2). Catalysed by prolyl 4-hydroxylase: 102701810, 102707313, 102707558, 102708137, 102711192, 102712665, 102715334, 102717418, 102717693, 102719094.
* Hydroxyproline <=> L-1-Pyrroline-3-hydroxy-5-carboxylate. Hydroxyproline + NAD+ <=> L-1-Pyrroline-3-hydroxy-5-carboxylate + NADH + H+ (R03291, EC 1.5.1.2). Catalysed by pyrroline-5-carboxylate reductase: 102700811, 102704573.
* Hydroxyproline <=> L-1-Pyrroline-3-hydroxy-5-carboxylate. Hydroxyproline + NADP+ <=> L-1-Pyrroline-3-hydroxy-5-carboxylate + NADPH + H+ (R03293, EC 1.5.1.2). Catalysed by pyrroline-5-carboxylate reductase: 102700811, 102704573.
* alpha-D-Ribose 1-phosphate <=> D-Ribose 5-phosphate (R01057, EC 5.4.2.2). Catalysed by phosphoglucomutase: 102706040, 102713531.
* UMP <=> UTP. UTP + H2O <=> UMP + Diphosphate (R00662, EC 3.6.1.9). Catalysed by ectonucleotide pyrophosphatase/phosphodiesterase family member 1/3: 102700578.
* UMP <=> Uridine. UMP + H2O <=> Uridine + Orthophosphate (R00963, EC 3.1.3.5). Catalysed by 5'/3'-nucleotidase: 102713705, 102721291.
* UMP <=> Uracil. UMP + Diphosphate <=> Uracil + 5-Phospho-alpha-D-ribose 1-diphosphate (R00966, EC 2.4.2.9). Catalysed by uracil phosphoribosyltransferase: 102710209, 102722862.
* UMP <=> Uridine. UTP + Uridine <=> UDP + UMP (R00967). Catalysed by uridine kinase: 102709867, 102714055, 102714153, 102721048, 102723079.
* UMP <=> Uridine. GTP + Uridine <=> GDP + UMP (R00968, EC 2.7.1.48). Catalysed by uridine kinase: 102709867, 102714055, 102714153, 102721048, 102723079.
* UMP <=> Uridine. ITP + Uridine <=> IDP + UMP (R00970). Catalysed by uridine kinase: 102709867, 102714055, 102714153, 102721048, 102723079.
* UMP <=> Uridine. dGTP + Uridine <=> dGDP + UMP (R01880). Catalysed by uridine kinase: 102709867, 102714055, 102714153, 102721048, 102723079.
* UMP <=> Uridine. dTTP + Uridine <=> dTDP + UMP (R02097). Catalysed by uridine kinase: 102709867, 102714055, 102714153, 102721048, 102723079.
* UMP <=> Uridine. dCTP + Uridine <=> dCDP + UMP (R02327). Catalysed by uridine kinase: 102709867, 102714055, 102714153, 102721048, 102723079.
* UMP <=> Uridine. dUTP + Uridine <=> dUDP + UMP (R02332). Catalysed by uridine kinase: 102709867, 102714055, 102714153, 102721048, 102723079.
* Riboflavin <=> FMN. FMN + H2O <=> Riboflavin + Orthophosphate (R00548, EC 3.1.3.102, 3.1.3.2). Catalysed by tartrate-resistant acid phosphatase type 5: 102715709, 102715988, 102716112; FMN hydrolase / 5-amino-6-(5-phospho-D-ribitylamino)uracil phosphatase: 102722989; riboflavin kinase / FMN hydrolase: 102713710, 102715494, 102717488.
* FAD <=> FMN. FAD + H2O <=> AMP + FMN (R00160, EC 3.6.1.18, 3.6.1.9). Catalysed by ectonucleotide pyrophosphatase/phosphodiesterase family member 1/3: 102700578; ADP-ribose/FAD diphosphatase: 102702690.
* Thiamin diphosphate <=> Thiamin monophosphate. Thiamin diphosphate + H2O <=> Thiamin monophosphate + Orthophosphate (R00615, EC 3.6.1.-). Catalysed by ribosome biogenesis GTPase / thiamine phosphate phosphatase: 102708984.
* Thiamin diphosphate <=> Thiamin triphosphate. Thiamin diphosphate + ADP <=> Thiamin triphosphate + AMP (R11319, EC 2.7.4.3). Catalysed by adenylate kinase: 102705700, 102708843, 102711176, 102711252, 102712558, 102716467, 102722416.
* 1-Phosphatidyl-D-myo-inositol <=> Inositol 1-phosphate. 1-Phosphatidyl-D-myo-inositol + H2O <=> Inositol 1-phosphate + 1,2-Diacyl-sn-glycerol (R03332, EC 3.1.4.11, 3.1.4.3). Catalysed by phospholipase C: 102712870, 102716947, 102717382, 102718912, 102721885; phosphatidylinositol phospholipase C, delta: 102702115, 102703305, 102706922, 102707180.
* Inositol 1-phosphate <=> myo-Inositol. Inositol 1-phosphate + H2O <=> myo-Inositol + Orthophosphate (R01185, EC 3.1.3.25). Catalysed by inositol-phosphate phosphatase / L-galactose 1-phosphate phosphatase: 102705514; inositol-phosphate phosphatase / L-galactose 1-phosphate phosphatase / histidinol-phosphatase: 102719163.
* myo-Inositol + CDP-diacylglycerol <=> 1-Phosphatidyl-D-myo-inositol. CDP-diacylglycerol + myo-Inositol <=> CMP + 1-Phosphatidyl-D-myo-inositol (R01802, EC 2.7.8.11). Catalysed by CDP-diacylglycerol--inositol 3-phosphatidyltransferase: 102714804.
* 1-Phosphatidyl-D-myo-inositol <=> 1-Phosphatidyl-1D-myo-inositol 3-phosphate. ATP + 1-Phosphatidyl-D-myo-inositol <=> ADP + 1-Phosphatidyl-1D-myo-inositol 3-phosphate (R03362, EC 2.7.1.137). Catalysed by phosphatidylinositol 3-kinase: 102711258.
* 1-Phosphatidyl-D-myo-inositol <=> 1-Phosphatidyl-1D-myo-inositol 3-phosphate. 1-Phosphatidyl-1D-myo-inositol 3-phosphate + H2O <=> 1-Phosphatidyl-D-myo-inositol + Orthophosphate (R03363, EC 3.1.3.67). Catalysed by phosphatidylinositol-3,4,5-trisphosphate 3-phosphatase and dual-specificity protein phosphatase PTEN: 102704853.
* 1-Phosphatidyl-D-myo-inositol <=> 1-Phosphatidyl-1D-myo-inositol 4-phosphate. 1-Phosphatidyl-1D-myo-inositol 4-phosphate + H2O <=> 1-Phosphatidyl-D-myo-inositol + Orthophosphate (R11680, EC 3.1.3.-). Catalysed by phosphatidylinositol 4-phosphatase: 102707197, 102715266, 102720088.
* (GlcN)1 (Ino(acyl)-P)1 (Man)4 (EtN)1 (P)1 <=> (GlcN)1 (Ino(acyl)-P)1 (Man)4 (EtN)2 (P)2. Phosphatidylethanolamine + G00140 <=> 1,2-Diacyl-sn-glycerol + G00141 (R05923, EC 2.7.-.-). Catalysed by GPI ethanolamine phosphate transferase 2/3 subunit F: 102704316; GPI ethanolamine phosphate transferase 3 subunit O: 102711418.
* (GlcN)1 (Ino(acyl)-P)1 (Man)4 (EtN)2 (P)2 <=> (GlcN)1 (Ino(acyl)-P)1 (Man)4 (EtN)3 (P)3. Phosphatidylethanolamine + G00141 <=> 1,2-Diacyl-sn-glycerol + G00151 (R05924, EC 2.7.-.-). Catalysed by GPI ethanolamine phosphate transferase 2/3 subunit F: 102704316; ethanolamine phosphate transferase 2 subunit G: 102722467.
* Menaquinone <=> Menaquinol. Menaquinone + H+ + NADH <=> Menaquinol + NAD+ (R02964, EC 1.6.5.2). Catalysed by NAD(P)H dehydrogenase (quinone): 102700476, 102707888, 102717832, 102718456, 121053970.
* 2-Polyprenyl-6-methoxyphenol <=> 2-Polyprenyl-6-methoxy-1,4-benzoquinone. 2-Polyprenyl-6-methoxyphenol + Oxygen <=> 2-Polyprenyl-6-methoxy-1,4-benzoquinone + H2O (R08773, EC 1.14.13.-). Catalysed by 4-hydroxy-3-polyprenylbenzoate 5-hydroxylase / 2-methoxy-6-polyprenylphenol 4-hydroxylase: 102701072.
* 2-Polyprenyl-6-methoxy-1,4-benzoquinone <=> 2-Polyprenyl-3-methyl-6-methoxy-1,4-benzoquinone. 2-Polyprenyl-6-methoxy-1,4-benzoquinone + S-Adenosyl-L-methionine <=> 2-Polyprenyl-3-methyl-6-methoxy-1,4-benzoquinone + S-Adenosyl-L-homocysteine (R08774). Catalysed by 2-methoxy-6-polyprenyl-1,4-benzoquinol methylase: 102709975.
* L-Homocysteine <=> L-Methionine. S-Methyl-L-methionine + L-Homocysteine <=> 2 L-Methionine (R11063, EC 2.1.1.10). Catalysed by homocysteine S-methyltransferase: 102705053, 102715708, 102718131, 102720634.
* UDP-N-acetylmuramoyl-L-alanyl-D-glutamyl-6-carboxy-L-lysyl-D-alanyl-D-alanine <=> Undecaprenyl-diphospho-N-acetylmuramoyl-L-alanyl-D-glutamyl-meso-2,6-diaminopimeloyl-D-alanyl-D-alanine. UDP-N-acetylmuramoyl-L-alanyl-D-glutamyl-6-carboxy-L-lysyl-D-alanyl-D-alanine + di-trans,poly-cis-Undecaprenyl phosphate <=> UMP + Undecaprenyl-diphospho-N-acetylmuramoyl-L-alanyl-D-glutamyl-meso-2,6-diaminopimeloyl-D-alanyl-D-alanine (R05630, EC 2.7.8.13). Catalysed by phospho-N-acetylmuramoyl-pentapeptide-transferase: 102711471.
* Undecaprenyl-diphospho-N-acetylmuramoyl-L-alanyl-D-glutamyl-meso-2,6-diaminopimeloyl-D-alanyl-D-alanine <=> Undecaprenyl-diphospho-N-acetylmuramoyl-(N-acetylglucosamine)-L-alanyl-D-glutamyl-meso-2,6-diaminopimeloyl-D-alanyl-D-alanine. Undecaprenyl-diphospho-N-acetylmuramoyl-L-alanyl-D-glutamyl-meso-2,6-diaminopimeloyl-D-alanyl-D-alanine + UDP-N-acetyl-alpha-D-glucosamine <=> Undecaprenyl-diphospho-N-acetylmuramoyl-(N-acetylglucosamine)-L-alanyl-D-glutamyl-meso-2,6-diaminopimeloyl-D-alanyl-D-alanine + UDP (R05032, EC 2.4.1.227). Catalysed by UDP-N-acetylglucosamine--N-acetylmuramyl-(pentapeptide) pyrophosphoryl-undecaprenol N-acetylglucosamine transferase: 102703743.
* UDP-glucose <=> D-Glucose 1-phosphate. UDP-glucose + H2O <=> UMP + D-Glucose 1-phosphate (R00287, EC 3.6.1.9). Catalysed by ectonucleotide pyrophosphatase/phosphodiesterase family member 1/3: 102700578.
* Sucrose <=> D-Glucose + D-Fructose. Sucrose + H2O <=> D-Fructose + D-Glucose (R00801, EC 3.2.1.20, 3.2.1.26). Catalysed by alpha-glucosidase: 102709187, 121054696; beta-fructofuranosidase: 102701350, 102702552, 102704693, 102706307, 102707396, 102708029, 102713297, 102717150.
* alpha,alpha-Trehalose <=> D-Glucose. alpha,alpha-Trehalose + H2O <=> 2 D-Glucose (R00010, EC 3.2.1.28). Catalysed by alpha,alpha-trehalase: 102705009.
* UDP-glucose <=> Sucrose. UDP-glucose + D-Fructose <=> UDP + Sucrose (R00806, EC 2.4.1.13). Catalysed by sucrose synthase: 102705920, 102706647, 102712095, 102712964, 102716200, 102717886.
* UDP-glucose <=> alpha,alpha'-Trehalose 6-phosphate. UDP-glucose + alpha-D-Glucose 6-phosphate <=> UDP + alpha,alpha'-Trehalose 6-phosphate (R02737, EC 2.4.1.15). Catalysed by trehalose 6-phosphate synthase/phosphatase: 102699613, 102702196, 102702964, 102705094, 102707676, 102708322, 102715896, 102718487, 102719557.
* alpha,alpha'-Trehalose 6-phosphate <=> alpha,alpha-Trehalose. alpha,alpha'-Trehalose 6-phosphate + H2O <=> alpha,alpha-Trehalose + Orthophosphate (R02778, EC 3.1.3.12). Catalysed by trehalose 6-phosphate phosphatase: 102699853, 102701182, 102704179, 102704798, 102706815, 102710712, 102714855, 102716149, 102721240, 102722891; trehalose 6-phosphate synthase/phosphatase: 102699613, 102702196, 102702964, 102705094, 102707676, 102708322, 102715896, 102718487, 102719557.
* Cellobiose <=> D-Glucose. Cellobiose + H2O <=> 2 D-Glucose (R00306, EC 3.2.1.21). Catalysed by beta-glucosidase: 102703023, 102703120, 102703683, 102703967, 102705942, 102706225, 102706291, 102709391, 102709511, 102711561, 102713188, 102713742, 102715791, 102715949, 102719355, 102720180, 102720460, 102720512, 102720788, 102721069; beta-glucosidase: 102708804, 102713860, 102715288, 102715564, 102718632, 102721514; beta-glucosidase: 102703947, 102705064, 102708240, 102708519, 102708703, 102712397, 102715255, 102717079.
* Cellulose <=> Cellodextrin. Cellulose + H2O <=> Cellulose + Cellodextrin (R11307, EC 3.2.1.4). Catalysed by endoglucanase: 102701633, 102702379, 102702845, 102705019, 102706188, 102708782, 102709204, 102709993, 102717239, 102717288, 102717560, 102718064, 102720308, 102722407.
* Cellodextrin <=> Cellobiose. Cellodextrin + (n-2) H2O <=> (n-2) D-Glucose + Cellobiose (R02887, EC 3.2.1.21). Catalysed by beta-glucosidase: 102703023, 102703120, 102703683, 102703967, 102705942, 102706225, 102706291, 102709391, 102709511, 102711561, 102713188, 102713742, 102715791, 102715949, 102719355, 102720180, 102720460, 102720512, 102720788, 102721069; beta-glucosidase: 102708804, 102713860, 102715288, 102715564, 102718632, 102721514; beta-glucosidase: 102703947, 102705064, 102708240, 102708519, 102708703, 102712397, 102715255, 102717079.
* Cellodextrin <=> Cellobiose (R11308, EC 3.2.1.4). Catalysed by endoglucanase: 102701633, 102702379, 102702845, 102705019, 102706188, 102708782, 102709204, 102709993, 102717239, 102717288, 102717560, 102718064, 102720308, 102722407.
* 1,3-beta-D-Glucan <=> D-Glucose. 1,3-beta-D-Glucan + H2O <=> D-Glucose + 1,3-beta-D-Glucan (R00308, EC 3.2.1.39). Catalysed by glucan endo-1,3-beta-glucosidase 1/2/3: 102699700, 102704782; glucan endo-1,3-beta-glucosidase 4: 102714202, 102716951; glucan endo-1,3-beta-glucosidase 5/6: 102701980, 102706219.
* beta-D-Glucoside <=> D-Glucose. beta-D-Glucoside + H2O <=> D-Glucose + ROH (R03527, EC 3.2.1.21). Catalysed by beta-glucosidase: 102703023, 102703120, 102703683, 102703967, 102705942, 102706225, 102706291, 102709391, 102709511, 102711561, 102713188, 102713742, 102715791, 102715949, 102719355, 102720180, 102720460, 102720512, 102720788, 102721069; beta-glucosidase: 102708804, 102713860, 102715288, 102715564, 102718632, 102721514; beta-glucosidase: 102703947, 102705064, 102708240, 102708519, 102708703, 102712397, 102715255, 102717079.
* UDP-glucuronate <=> UDP-apiose. UDP-glucuronate <=> UDP-apiose + CO2 (R01386). Catalysed by UDP-apiose/xylose synthase: 102710452.
* D-Glucuronolactone <=> D-Glucarate. D-Glucuronolactone + NAD+ + 2 H2O <=> D-Glucarate + NADH + H+ (R02957, EC 1.2.1.3). Catalysed by aldehyde dehydrogenase (NAD+): 102704156, 102706376, 102709054, 102711774, 102712051, 102712119, 102718507; aldehyde dehydrogenase family 7 member A1: 102721194.
* O-Succinyl-L-homoserine <=> 2-Oxobutanoate. O-Succinyl-L-homoserine + H2O <=> 2-Oxobutanoate + Succinate + Ammonia (R00999, EC 2.5.1.48). Catalysed by cystathionine gamma-synthase: 102704742, 102705012, 102709311, 102717509.
* O-Succinyl-L-homoserine <=> L-Homocysteine. O-Succinyl-L-homoserine + Hydrogen sulfide <=> L-Homocysteine + Succinate (R01288, EC 2.5.1.48). Catalysed by cystathionine gamma-synthase: 102704742, 102705012, 102709311, 102717509.
* (GlcNAc)3 (LFuc)1 (Man)3 (Asn)1 <=> (GlcNAc)3 (LFuc)2 (Man)3. GDP-L-fucose + G10770 <=> GDP + G05477 (R11318, EC 2.4.1.214). Catalysed by glycoprotein 3-alpha-L-fucosyltransferase: 102709390.
* (GlcNAc)4 (Man)3 (Asn)1 <=> (GlcNAc)4 (Man)3 (Xyl)1 (Asn)1. UDP-D-xylose + G00015 <=> UDP + G00179 (R06016, EC 2.4.2.38). Catalysed by glycoprotein 2-beta-D-xylosyltransferase: 102707144.
* (GlcNAc)4 (Man)3 (Xyl)1 (Asn)1 <=> (GlcNAc)4 (LFuc)1 (Man)3 (Xyl)1 (Asn)1. GDP-L-fucose + G00179 <=> GDP + G13056 (R09318, EC 2.4.1.214). Catalysed by glycoprotein 3-alpha-L-fucosyltransferase: 102709390.
* Indole-3-acetaldehyde <=> Indole-3-acetate. Indole-3-acetaldehyde + NAD+ + H2O <=> Indole-3-acetate + NADH + H+ (R02678, EC 1.2.1.3). Catalysed by aldehyde dehydrogenase (NAD+): 102704156, 102706376, 102709054, 102711774, 102712051, 102712119, 102718507; aldehyde dehydrogenase family 7 member A1: 102721194.
* Indole-3-acetaldehyde <=> Indole-3-acetate. Indole-3-acetaldehyde + Oxygen + H2O <=> Indole-3-acetate + Hydrogen peroxide (R02681, EC 1.2.3.7). Catalysed by indole-3-acetaldehyde oxidase: 102704964.
* Indolepyruvate <=> Indole-3-acetate. Indolepyruvate + NADPH + H+ + Oxygen <=> Indole-3-acetate + NADP+ + H2O + CO2 (R10181, EC 1.14.13.168). Catalysed by indole-3-pyruvate monooxygenase: 102700358, 102701503, 102702155, 102703175, 102710825, 102713975, 102715383, 102716020, 102718699, 102722067.
* (Indol-3-yl)acetamide <=> Indole-3-acetate. (Indol-3-yl)acetamide + H2O <=> Indole-3-acetate + Ammonia (R03096, EC 3.5.1.4). Catalysed by amidase: 102700139, 102700421, 102700700, 102708929, 102712714, 102722392.
* L-Tryptophan <=> Indolepyruvate. L-Tryptophan + Pyruvate <=> Indolepyruvate + L-Alanine (R10180, EC 2.6.1.99). Catalysed by L-tryptophan---pyruvate aminotransferase: 102703686, 102704576.
* 3,4-Dihydroxy-L-phenylalanine <=> L-Tyrosine. Oxygen + 2 L-Tyrosine <=> 2 3,4-Dihydroxy-L-phenylalanine (R00031, EC 1.10.3.1). Catalysed by polyphenol oxidase: 102705861, 102712958, 102720877.
* 3,4-Dihydroxy-L-phenylalanine <=> Dopaquinone. Oxygen + 2 3,4-Dihydroxy-L-phenylalanine <=> 2 Dopaquinone + 2 H2O (R00045, EC 1.10.3.1). Catalysed by polyphenol oxidase: 102705861, 102712958, 102720877.
* 3-Hydroxyanthranilate <=> Cinnavalininate. 2 3-Hydroxyanthranilate + 4 Oxygen <=> Cinnavalininate + 2 Superoxide + 2 Hydrogen peroxide + 2 H+ (R02670, EC 1.11.1.6). Catalysed by catalase: 102703875, 102705782, 102706541.
* Nicotinate D-ribonucleotide <=> Nicotinate. Nicotinate D-ribonucleotide + Diphosphate + ADP + Orthophosphate <=> Nicotinate + 5-Phospho-alpha-D-ribose 1-diphosphate + ATP + H2O + H+ (R01724, EC 6.3.4.21). Catalysed by nicotinate phosphoribosyltransferase: 102704876, 102717983.
* Nicotinate <=> Nicotinamide. Nicotinamide + H2O <=> Nicotinate + Ammonia (R01268, EC 3.5.1.19). Catalysed by nicotinamidase: 102702916.
* Nicotinate D-ribonucleotide <=> Deamino-NAD+. Deamino-NAD+ + H2O <=> AMP + Nicotinate D-ribonucleotide (R03004, EC 3.6.1.22, 3.6.1.9). Catalysed by ectonucleotide pyrophosphatase/phosphodiesterase family member 1/3: 102700578; NAD+ diphosphatase: 102714020.
* Nicotinate D-ribonucleotide <=> Nicotinate D-ribonucleoside. Nicotinate D-ribonucleotide + H2O <=> Nicotinate D-ribonucleoside + Orthophosphate (R03346, EC 3.1.3.5, 3.1.3.-). Catalysed by 5'/3'-nucleotidase: 102713705, 102721291; pyrimidine and pyridine-specific 5'-nucleotidase: 102702178.
* Nicotinate D-ribonucleoside <=> Nicotinate. Nicotinate D-ribonucleoside + H2O <=> Nicotinate + D-Ribose (R10046, EC 3.2.2.3). Catalysed by uridine nucleosidase: 102706681, 102720262, 102722758.
* NAD+ <=> NADP+. ATP + NAD+ <=> ADP + NADP+ (R00104, EC 2.7.1.23). Catalysed by NAD+ kinase: 102701636, 102712880, 102713406, 102716440.
* NAD+ <=> Nicotinamide. NAD+ + Histone N6-acetyl-L-lysine + H2O <=> Nicotinamide + Histone-L-lysine + O-Acetyl-ADP-ribose + H+ (R10633, EC 2.3.1.286). Catalysed by NAD-dependent protein deacetylase/lipoamidase sirtuin 4: 102719063; NAD-dependent protein deacetylase sirtuin 6: 102713539.
* NAD+ <=> Nicotinamide. NAD+ + Protein N6-acetyl-L-lysine + H2O <=> Nicotinamide + Protein lysine + O-Acetyl-ADP-ribose + H+ (R10634, EC 2.3.1.286). Catalysed by NAD-dependent protein deacetylase/lipoamidase sirtuin 4: 102719063; NAD-dependent protein deacetylase sirtuin 6: 102713539.
* dGDP <=> dGTP. dGTP + Pyruvate <=> dGDP + Phosphoenolpyruvate (R01858, EC 2.7.1.40). Catalysed by pyruvate kinase: 102699263, 102702885, 102702985, 102705575, 102705929, 102708124, 102708766, 102709826, 102711194, 102714087, 102719105.
* dGDP <=> dGMP. ATP + dGMP <=> ADP + dGDP (R02090, EC 2.7.4.8). Catalysed by guanylate kinase: 102707571, 102709228.
* dCDP <=> dCMP. ATP + dCMP <=> ADP + dCDP (R01665, EC 2.7.4.14). Catalysed by UMP-CMP kinase: 102700903, 102709434, 102716775, 102718754.
* dCDP <=> dCMP. dCDP + H2O <=> dCMP + Orthophosphate (R01667, EC 3.6.1.12). Catalysed by dCTP diphosphatase: 102706375, 102721832.
* Links Enzyme N6-(lipoyl)lysine + 4-Methyl-2-oxopentanoate and [Dihydrolipoyllysine-residue (2-methylpropanoyl)transferase] S-(3-methylbutanoyl)dihydrolipoyllysine. 4-Methyl-2-oxopentanoate + Enzyme N6-(lipoyl)lysine <=> [Dihydrolipoyllysine-residue (2-methylpropanoyl)transferase] S-(3-methylbutanoyl)dihydrolipoyllysine + CO2 (R01702, EC 1.2.4.4). Catalysed by 2-oxoisovalerate dehydrogenase E1 component subunit alpha: 102700387; 2-oxoisovalerate dehydrogenase E1 component subunit beta: 102722510.
* (22S)-22-Hydroxycampest-4-en-3-one <=> Campest-4-en-3-one. Campest-4-en-3-one + Oxygen + [Reduced NADPH---hemoprotein reductase] <=> (22S)-22-Hydroxycampest-4-en-3-one + [Oxidized NADPH---hemoprotein reductase] + H2O (R07452, EC 1.14.14.178). Catalysed by steroid 22S-hydroxylase: 102709630; steroid 22S-hydroxylase: 102717238.
* 22alpha-Hydroxy-5alpha-campestan-3-one <=> 5alpha-Campestan-3-one. 5alpha-Campestan-3-one + Oxygen + [Reduced NADPH---hemoprotein reductase] <=> 22alpha-Hydroxy-5alpha-campestan-3-one + [Oxidized NADPH---hemoprotein reductase] + H2O (R07453, EC 1.14.14.178). Catalysed by steroid 22S-hydroxylase: 102709630; steroid 22S-hydroxylase: 102717238.
* 5alpha-Campestan-3-one <=> Campest-4-en-3-one. Campest-4-en-3-one + NADPH + H+ <=> 5alpha-Campestan-3-one + NADP+ (R07429, EC 1.3.1.22). Catalysed by steroid 5-alpha-reductase: 102714596.
* 3-Dehydro-6-deoxoteasterone <=> 6-Deoxoteasterone. 6-Deoxoteasterone <=> 3-Dehydro-6-deoxoteasterone (R07449, EC 1.14.-.-). Catalysed by steroid 3-oxidase: 102700852, 102719588.
* 3-Dehydro-6-deoxoteasterone <=> 6-Deoxoteasterone. 6-Deoxoteasterone + [Reduced NADPH---hemoprotein reductase] + Oxygen <=> 3-Dehydro-6-deoxoteasterone + [Oxidized NADPH---hemoprotein reductase] + 2 H2O (R12965, EC 1.14.19.79). Catalysed by 3beta,22alpha-dihydroxysteroid 3-dehydrogenase: 102701391, 102719724.
* 1,4-beta-D-Mannan <=> D-Mannose. 1,4-beta-D-Mannan + (n-1) H2O <=> n D-Mannose (R01332, EC 3.2.1.78). Catalysed by mannan endo-1,4-beta-mannosidase: 102699874, 102701029, 102706610, 102712586, 102713802, 102717609, 102717660, 102720240.
* GDP-mannose <=> GDP-L-gulose (R07672, EC 5.1.3.18). Catalysed by GDP-D-mannose 3', 5'-epimerase: 102714961, 102718679.
* GDP-L-gulose <=> GDP-L-galactose (R07673, EC 5.1.3.-). Catalysed by GDP-D-mannose 3', 5'-epimerase: 102714961, 102718679.
* Ascorbate <=> Dehydroascorbate. Oxygen + 2 Ascorbate <=> 2 Dehydroascorbate + 2 H2O (R00068, EC 1.10.3.3). Catalysed by L-ascorbate oxidase: 102702982, 102704421, 102718659, 102718934.
* Ascorbate <=> Monodehydroascorbate. NAD+ + 2 Ascorbate <=> NADH + 2 Monodehydroascorbate + H+ (R00095, EC 1.6.5.4). Catalysed by monodehydroascorbate reductase (NADH): 102704954, 102710804, 102716626, 102719416.
* Ascorbate <=> Dehydroascorbate. Ascorbate + Hydrogen peroxide <=> Dehydroascorbate + 2 H2O (R00644, EC 1.11.1.11). Catalysed by L-ascorbate peroxidase: 102702265, 102702954, 102703203, 102713566, 102713598, 102714726, 102719916.
* Ascorbate <=> Dehydroascorbate. Dehydroascorbate + 2 Glutathione <=> Glutathione disulfide + Ascorbate (R01108, EC 1.8.5.1). Catalysed by glutathione dehydrogenase/transferase: 102709006, 102719584.
* Ascorbate <=> Monodehydroascorbate. 2 Ascorbate + Hydrogen peroxide <=> 2 Monodehydroascorbate + 2 H2O (R09540, EC 1.11.1.11). Catalysed by L-ascorbate peroxidase: 102702265, 102702954, 102703203, 102713566, 102713598, 102714726, 102719916.
* Formate <=> CO2. Formate + NAD+ <=> H+ + CO2 + NADH (R00519, EC 1.17.1.9). Catalysed by formate dehydrogenase: 102699871.
* Oxalate <=> Oxalyl-CoA. ATP + Oxalate + CoA <=> AMP + Diphosphate + Oxalyl-CoA (R01558, EC 6.2.1.8). Catalysed by oxalate---CoA ligase: 102710977.
* 4-Guanidinobutanamide <=> 4-Guanidinobutanoate. 4-Guanidinobutanamide + H2O <=> 4-Guanidinobutanoate + Ammonia (R03180, EC 3.5.1.4). Catalysed by amidase: 102700139, 102700421, 102700700, 102708929, 102712714, 102722392.
* Gibberellin A12 <=> Gibberellin A53 (R06329). Catalysed by gibberellin 13-oxidase: 102715773, 102719749.
* Indole <=> L-Tryptophan. L-Serine + Indole <=> L-Tryptophan + H2O (R00674, EC 4.2.1.20). Catalysed by tryptophan synthase alpha chain: 102700254, 102719662; tryptophan synthase beta chain: 102707794; tryptophan synthase beta chain: 102705727.
* Pyridoxal phosphate <=> Pyridoxamine phosphate. Pyridoxamine phosphate + H2O + Oxygen <=> Pyridoxal phosphate + Ammonia + Hydrogen peroxide (R00277, EC 1.4.3.5). Catalysed by pyridoxamine 5'-phosphate oxidase: 102710852.
* Pyridoxamine phosphate <=> Pyridoxamine. ATP + Pyridoxamine <=> ADP + Pyridoxamine phosphate (R02493, EC 2.7.1.35). Catalysed by pyridoxine kinase: 102705973.
* Pyridoxamine phosphate <=> Pyridoxamine. Pyridoxamine + Orthophosphate <=> Pyridoxamine phosphate + H2O (R02494, EC 3.1.3.74). Catalysed by pyridoxal phosphate phosphatase PHOSPHO2: 102701047, 102722272.
* D-Gluconic acid <=> 6-Phospho-D-gluconate. ATP + D-Gluconic acid <=> ADP + 6-Phospho-D-gluconate (R01737, EC 2.7.1.12). Catalysed by gluconokinase: 102720531.
* O-Phospho-L-serine <=> L-Cysteine. O-Phospho-L-serine + Hydrogen sulfide <=> L-Cysteine + Orthophosphate (R07274, EC 2.5.1.47). Catalysed by cysteine synthase: 102699315, 102704342, 102704408, 102707174, 102716388, 102716876, 102720436, 102720578.
* N-Formyl-4-amino-5-aminomethyl-2-methylpyrimidine <=> 4-Amino-5-aminomethyl-2-methylpyrimidine. N-Formyl-4-amino-5-aminomethyl-2-methylpyrimidine + H2O <=> 4-Amino-5-aminomethyl-2-methylpyrimidine + Formate (R11313, EC 3.5.1.-). Catalysed by formylaminopyrimidine deformylase / aminopyrimidine aminohydrolase: 102722658.
* 4-Amino-5-aminomethyl-2-methylpyrimidine <=> 4-Amino-5-hydroxymethyl-2-methylpyrimidine. 4-Amino-5-aminomethyl-2-methylpyrimidine + H2O <=> 4-Amino-5-hydroxymethyl-2-methylpyrimidine + Ammonia (R09993, EC 3.5.99.-). Catalysed by formylaminopyrimidine deformylase / aminopyrimidine aminohydrolase: 102722658; thiamine phosphate phosphatase / amino-HMP aminohydrolase: 102703993.
* Androstenedione <=> 5alpha-Androstane-3,17-dione. 5alpha-Androstane-3,17-dione + NADP+ <=> Androstenedione + NADPH + H+ (R10242, EC 1.3.1.22). Catalysed by 3-oxo-5-alpha-steroid 4-dehydrogenase 3 / polyprenol reductase: 102708235.
* Estrone <=> Estrone 3-sulfate. 3'-Phosphoadenylyl sulfate + Estrone <=> Adenosine 3',5'-bisphosphate + Estrone 3-sulfate (R02350, EC 2.8.2.4). Catalysed by estrone sulfotransferase: 102720016.
* Estrone <=> Estradiol-17beta. Estradiol-17beta + NAD+ <=> Estrone + NADH + H+ (R02352, EC 1.1.1.62). Catalysed by 17beta-estradiol 17-dehydrogenase / very-long-chain 3-oxoacyl-CoA reductase: 102711972, 102712253, 102712982, 102718092, 102718691, 102721994.
* Estriol <=> 16alpha-Hydroxyestrone. Estriol + NAD+ <=> 16alpha-Hydroxyestrone + NADH + H+ (R04681, EC 1.1.1.62). Catalysed by 17beta-estradiol 17-dehydrogenase / very-long-chain 3-oxoacyl-CoA reductase: 102711972, 102712253, 102712982, 102718092, 102718691, 102721994.
* Estriol <=> 16alpha-Hydroxyestrone. Estriol + NADP+ <=> 16alpha-Hydroxyestrone + NADPH + H+ (R04682, EC 1.1.1.62). Catalysed by 17beta-estradiol 17-dehydrogenase / very-long-chain 3-oxoacyl-CoA reductase: 102711972, 102712253, 102712982, 102718092, 102718691, 102721994.
* Estrone <=> Estradiol-17beta. Estradiol-17beta + NADP+ <=> Estrone + NADPH + H+ (R02353, EC 1.1.1.62). Catalysed by 17beta-estradiol 17-dehydrogenase / very-long-chain 3-oxoacyl-CoA reductase: 102711972, 102712253, 102712982, 102718092, 102718691, 102721994.
* Thymidine <=> dTMP. ATP + Thymidine <=> ADP + dTMP (R01567, EC 2.7.1.21). Catalysed by thymidine kinase: 102712703.
